AGORA2 Streptococcus sanguinis SK1058, a genome-scale metabolic model of Streptococcus sanguinis SK1058: subsystems with one or two reactions

Carbon fixation pathways in prokaryotes
1. 3-Hydroxypropionyl-CoA hydro-lyase
   3-hydroxypropanoyl-CoA(4-) <-> Water + acryloyl-CoA(4-)  (cytosol)
   Genes: WP_004192134.1

Steroid metabolism
1. Acetyl-CoA:cortisol O-acetyltransferase
   Acetyl-CoA + cortisol <-> Coenzyme A + Hydrocortisone acetate  (cytosol)
   Genes: cysE [WP_002902281.1]

Atrazine degradation
1. biuret amidohydrolase
   Biuret + Water <-> Allophanate + Ammonium  (cytosol)
   Genes: WP_004192111.1 or HMPREF9395_RS01380 or WP_002917754.1 or HMPREF9395_RS02240
2. Biuret amidohydrolase
   Biuret + Water + proton <-> Carbon dioxide + Ammonium + Urea  (cytosol)
   Genes: HMPREF9395_RS02240 or WP_002917754.1 or HMPREF9395_RS01380 or WP_004192111.1

C5-branched dibasic acid metabolism
1. (3S)-citryl-CoA oxaloacetate-lyase (acetyl-CoA-forming)
   (3S)-Citryl-CoA <-> Acetyl-CoA + proton + Oxaloacetate  (cytosol)
   Genes: HMPREF9395_RS10575 or WP_004190547.1
2. methyloxaloacetate carboxy-lyase (2-oxobutanoate-forming)
   2-Oxobutanoate + Carbon dioxide <-> proton + Methyloxaloacetate  (cytosol)
   Genes: mvaD [WP_002901522.1] or HMPREF9395_RS10235

Toluene degradation
1. 4-Carboxymethyl-4-methylbut-2-en-1,4-olide methylmutase
   4-Methylmuconolactone <-> 3-Methylmuconolactone  (cytosol)
   Genes: WP_004192664.1

Nicotine degradation
1. 2,6-dihydroxypseudooxynicotine hydrolase
   2,6-Dihydroxypseudooxynicotine + Water <-> 2,6-Dihydroxypyridine + 4-Methylaminobutyrate + proton  (cytosol)
   Genes: HMPREF9395_RS02305

Heparan sulfate degradation
1. B-galactosidase (Lactulose)
   Water + Lactulose -> D-Fructose + D-Galactose  (cytosol)
   Genes: 888822.3.258_15.peg

Bile acid metabolism
1. Glycodeoxycholate hydrolysis by bile salt hydrolase (EC 3.5.1.24)
   Glycodeoxycholic Acid + Water -> deoxycholic acid + Glycine + proton  (extracellular space)
   Genes: DQM63_RS05355 [WP_002900426.1] or DQM63_RS07395 [WP_002899978.1] or HMPREF9395_RS04040
2. Taurodeoxycholate hydrolysis by bile salt hydrolase (EC 3.5.1.24)
   Water + Taurodeoxycholic acid -> deoxycholic acid + Taurine  (extracellular space)
   Genes: HMPREF9395_RS04040 or DQM63_RS07395 [WP_002899978.1] or DQM63_RS05355 [WP_002900426.1]

tRNA Charging
1. glutamyl-tRNA reductase, EC 1.2.1.70
   L-Glutamyl-tRNA(Glu) + proton + Nicotinamide adenine dinucleotide phosphate - reduced -> L-Glutamate 1-semialdehyde + Nicotinamide adenine dinucleotide phosphate + tRNA (Glu)  (cytosol)
   Genes: HMPREF9395_RS02370 or WP_004192079.1
2. Glutamyl-tRNA synthetase, EC 6.1.1.17
   ATP + L-glutamate + tRNA (Glu) -> AMP + L-Glutamyl-tRNA(Glu) + Diphosphate  (cytosol)
   Genes: HMPREF9395_RS00985

Geraniol degradation
1. geranial:NAD+ oxidoreductase
   Water + Nicotinamide adenine dinucleotide + trans-Citral <-> Geranic acid + 2 proton + Nicotinamide adenine dinucleotide - reduced  (cytosol)
   Genes: DQM63_RS05785 [WP_002902935.1] or HMPREF9395_RS05520
2. 3-hydroxy-3-(4-methylpent-3-en-1-yl)glutaryl-CoA acetate-lyase
   3-Hydroxy-3-(4-methylpent-3-en-1-yl)glutaryl-CoA <-> 7-Methyl-3-oxo-6-octenoyl-CoA + Acetate  (cytosol)
   Genes: HMPREF9395_RS00330 or WP_002917881.1

Xylene degradation
1. 2-Hydroxy-6-oxo-7-methylocta-2,4-dienoate acylhydrolase
   2-Hydroxy-6-oxo-7-methylocta-2,4-dienoate + Water <-> proton + Isobutyrate, 2-Methylpropanoate + 2-Oxopent-4-enoate  (cytosol)
   Genes: HMPREF9395_RS02305
2. 2-hydroxymuconic semi-aldehyde (m-xylene)
   Acetate + proton + 2-Oxopent-4-enoate <-> 2-Hydroxy-6-oxo-hept-2,4-dienoate + Water  (cytosol)
   Genes: HMPREF9395_RS02305

Glycosphingolipid metabolism
1. Beta-Galactosidase, EC 3.2.1.23
   gibberellin A1(1-) + Water -> GA2 + D-Galactose  (cytosol)
   Genes: HMPREF9395_RS09955 or WP_032911319.1 or HMPREF9395_RS00250 or WP_004190122.1

Arachidonic acid metabolism
1. Glutathione Peroxidase, EC 1.11.1.9
   5(S)-HPETE(1-) + 2 Reduced glutathione -> 5(S)-HETE + Oxidized glutathione + Water  (cytosol)
   Genes: DQM63_RS07390 [WP_002899979.1]

Biosynthesis of siderophore group nonribosomal peptides
1. isochorismatase, EC 3.3.2.1
   Water + Isochorismate -> 2,3-Dihydro-2,3-dihydroxybenzoate + Pyruvate  (cytosol)
   Genes: DQM63_RS02770 [WP_002913844.1] or DQM63_RS02845 [WP_002901022.1] or HMPREF9395_RS02750

Lipopolysaccharide biosynthesis
1. 3-deoxy-manno-octulosonate cytidylyltransferase, EC 2.7.7.38
   CTP + 3-Deoxy-D-manno-2-octulosonate -> CMP-3-deoxy-D-manno-octulosonate + Diphosphate  (cytosol)
   Genes: HMPREF9395_RS01300 or WP_004192411.1
2. dTDP-4-dehydrorhamnose reductase, reversible, EC 1.1.1.133
   dTDP-4-dehydro-6-deoxy-L-mannose(2-) + proton + Nicotinamide adenine dinucleotide phosphate - reduced <-> dTDP-L-rhamnose + Nicotinamide adenine dinucleotide phosphate  (cytosol)
   Genes: HMPREF9395_RS04030 or HMPREF9395_RS04030

Histone phosphorylation
1. [Protein]-L-serine epimerase
   Protein serine <-> [Protein]-D-serine  (cytosol)
   Genes: WP_002923530.1 or HMPREF9395_RS08235
2. ATP:protein-L-histidine N(pi)-phosphotransferase
   ATP + Protein histidine -> ADP + proton + Protein N-pros-phosphohistidine  (cytosol)
   Genes: HMPREF9395_RS09440 or WP_002911070.1

Limonene and pinene degradation
1. cis-2-Methyl-5-isopropylhexa-2,5-dienal dehydrogenase
   cis-2-Methyl-5-isopropylhexa-2,5-dienal + Water + Nicotinamide adenine dinucleotide <-> cis-2-Methyl-5-isopropylhexa-2,5-dienoic acid + 2 proton + Nicotinamide adenine dinucleotide - reduced  (cytosol)
   Genes: DQM63_RS05785 [WP_002902935.1] or HMPREF9395_RS05520
2. trans-2-Methyl-5-isopropylhexa-2,5-dienal dehydrogenase
   Water + Nicotinamide adenine dinucleotide + trans-2-Methyl-5-isopropylhexa-2,5-dienal <-> 2 proton + Nicotinamide adenine dinucleotide - reduced + trans-2-Methyl-5-isopropylhexa-2,5-dienoic acid  (cytosol)
   Genes: HMPREF9395_RS05520 or DQM63_RS05785 [WP_002902935.1]

Primary amine metabolism
1. N-Methyl-2-oxoglutaramate methylamidohydrolase
   Water + N-Methyl-2-oxoglutaramate <-> 2-Oxoglutarate + methylammonium  (cytosol)
   Genes: DQM63_RS00280 [WP_002901951.1] or WP_004192235.1

Oxalate metabolism
1. Oxalate:CoA ligase (AMP-forming), EC 6.2.1.8
   ATP + Coenzyme A + proton + oxalate(2-) <-> AMP + oxalyl-CoA + Diphosphate  (cytosol)
   Genes: HMPREF9395_RS02270

Cyanoamino acid metabolism
1. (Z)-phenylacetaldehyde-oxime hydro-lyase
   (Z)-Phenylacetaldehyde oxime <-> Benzyl cyanide + Water  (cytosol)
   Genes: HMPREF9395_RS02645 or WP_023915816.1

Oxidative phosphorylation
1. Inorganic Diphosphatase, EC 3.6.1.1
   Water + Diphosphate -> proton + 2 hydrogenphosphate  (cytosol)
   Genes: HMPREF9395_RS08080 or WP_002923599.1

Lipoate metabolism
1. RE1944, EC 2.3.1.65
   ATP + Lipoate <-> lipoyl-AMP(1-) + Diphosphate  (cytosol)
   Genes: HMPREF9395_RS05425

Isoquinoline alkaloid biosynthesis
1. (R)-reticuline:NADP+ oxidoreductase
   1,2-Dehydroreticulinium + Nicotinamide adenine dinucleotide phosphate - reduced <-> Nicotinamide adenine dinucleotide phosphate + (R)-Reticuline  (cytosol)
   Genes: DQM63_RS02545 [WP_002901082.1]

Carbon fixation in photosynthetic organisms
1. Sedoheptulose 1,7-bisphosphate 1-phosphohydrolase
   Water + Sedoheptulose 1,7-bisphosphate -> hydrogenphosphate + Sedoheptulose 7-phosphate  (cytosol)
   Genes: HMPREF9395_RS06640

Selenoamino acid metabolism
1. Se-Adenosylselenohomocysteine Hydrolase, EC 3.3.1.1
   Water + Se-Adenosylselenohomocysteine -> Adenosine + Selenohomocysteine  (cytosol)
   Genes: HMPREF9395_RS02750 or DQM63_RS02770 [WP_002913844.1] or DQM63_RS02845 [WP_002901022.1]

ROS detoxification
1. Superoxide Dismutase, EC 1.15.1.1
   2 proton + 2 superoxide -> Hydrogen peroxide + O2  (cytosol)
   Genes: HMPREF9395_RS03370
2. hydrogen peroxide reductase (thioredoxin), EC 1.11.1.7
   Hydrogen peroxide + Reduced thioredoxin -> 2 Water + Oxidized thioredoxin  (cytosol)
   Genes: WP_004191323.1 or HMPREF9395_RS01415 or HMPREF9395_RS10345 or WP_002919056.1

Taurine and hypotaurine metabolism
1. Hypotaurine:NAD+ Oxidoreductase
   Water + Hypotaurine + Nicotinamide adenine dinucleotide <-> proton + Nicotinamide adenine dinucleotide - reduced + Taurine  (cytosol)
   Genes: WP_023916481.1
2. L-arginine:taurine amidinotransferase
   L-arginine + Taurine <-> Ornithine + Taurocyamine  (cytosol)
   Genes: HMPREF9395_RS10020

Others
1. triphosphoribosyl-dephospho-CoA synthase
   ATP + Dephospho-CoA + proton <-> Adenine + 2-(5-triphosphoribosyl)-3-dephospho-CoA  (cytosol)
   Genes: upp [WP_002903228.1] or HMPREF9395_RS08025 or HMPREF9395_RS06215 or WP_004189985.1
2. Peptide-methionine thioredoxin-disulfide S-oxidoreductase
   Water + Peptide-L-methionine + Oxidized thioredoxin <-> Peptide-L-methionine (R)-S-oxide + Reduced thioredoxin  (cytosol)
   Genes: HMPREF9395_RS05210 or msrB [WP_002903355.1] or HMPREF9395_RS10415

CoA catabolism
1. ATP:Pantothenate 4-Phosphotransferase, EC 2.7.1.33
   N-[(R)-pantothenoyl]-L-cysteinate + ATP <-> N-((R)-4-Phosphopantothenoyl)-L-cysteine + ADP + proton  (cytosol)
   Genes: HMPREF9395_RS04815

Bile acid synthesis
1. Alcohol Dehydrogenase Bile Acid Biosynthesis
   Nicotinamide adenine dinucleotide + 5beta-cholestane-3alpha,7alpha,26-triol <-> proton + Nicotinamide adenine dinucleotide - reduced + 3alpha,7alpha-dihydroxy-5beta-cholestan-26-al  (cytosol)
   Genes: HMPREF9395_RS04300 or HMPREF9395_RS02535 or HMPREF9395_RS00315 or DQM63_RS02610 [WP_002901066.1] or HMPREF9395_RS10810